645512.3 (emmamglass/ProbioticsAndWomensHealth): Cysteine and methionine metabolism
Organism: Jonquetella anthropi E3_33 E1
16 reactions and 20 genes.
The model file names no subsystems; reactions are grouped by the subsystem or pathway that their identifiers have in BiGG, VMH, KEGG or MetaCyc, so a group may be only a fragment of its pathway.
The model names genes by KEGG entries, such as aco:Amico_0119. These are probably homologs, not this organism's own genes.

1. L-Cystine L-Cysteine-Lyase (Deaminating) (rxn01735_c), EC 4.4.1.1, 4.4.1.8
   L-Cystine + H2O <-> Thiocysteine + NH3 + Pyruvate  (cytosol)
   Genes: aco:Amico_0119

2. Beta-cystathionase (rxn30634_c), EC 4.4.1.8
   (2R)-2-azaniumyl-4-{[(2R)-2-azaniumyl-2-carboxylatoethyl]sulfanyl}butanoate + H2O -> Homocysteine + NH3 + Pyruvate  (cytosol)
   Genes: aco:Amico_0119

3. 5-Methyltetrahydrofolate:L-homocysteine S-methyltransferase (rxn35345_c), EC 2.1.1.13
   5-Methyltetrahydrofolate + Homocysteine <-> L-Methionine + Tetrahydrofolate  (cytosol)
   Genes: cle:Clole_3632 or eel:EUBELI_01383

4. 2-keto-4-methylthiobutyrate transamination (rxn32249_c), EC 2.6.1.5, 2.6.1.57
   4-methylthio 2-oxobutyrate + L-Glutamate <-> L-Methionine + 2-Oxoglutarate  (cytosol)
   Genes: meg:DKB62_03355 or mdv:C5Q96_00430

5. L-Cysteate:2-oxoglutarate aminotransferase (rxn33740_c), EC 2.6.1.1
   L-Cysteate + 2-Oxoglutarate <-> 3-Sulfopyruvate + L-Glutamate  (cytosol)
   Genes: aco:Amico_0368 or aco:Amico_1183 or sti:Sthe_0843

6. 3-Sulfino-L-Alanine:2-Oxoglutarate Aminotransferase (rxn33295_c), EC 2.6.1.1
   3-Sulfinoalanine + 2-Oxoglutarate <-> 3-Sulfinopyruvate + L-Glutamate  (cytosol)
   Genes: aco:Amico_0368 or aco:Amico_1183 or sti:Sthe_0843

7. CGT (rxn34671_c), EC 2.6.1.1, 2.6.1.3
   Mercaptopyruvate + L-Glutamate <-> 2-Oxoglutarate + L-Cysteine  (cytosol)
   Genes: aco:Amico_0368 or aco:Amico_1183 or sti:Sthe_0843

8. L-Cysteine Hydrogen-Sulfide-Lyase (Deaminating; Pyruvate-Forming) (rxn33352_c), EC 4.1.99.1, 4.4.1.1, 4.4.1.28
   L-Cysteine + H2O -> H2S + NH3 + Pyruvate + H+  (cytosol)
   Genes: aco:Amico_0119 or mfs:MFS40622_1642

9. L-Methionine methanethiol-lyase (deaminating) (rxn30731_c), EC 4.4.1.11
   H2O + L-Methionine -> 2-Oxobutyrate + MTTL + NH3  (cytosol)
   Genes: fus:HMPREF0409_00089

10. Methionine Adenosyltransferase (rxn28979_c), EC 2.5.1.6
   H2O + ATP + L-Methionine -> Phosphate + PPi + S-Adenosyl-L-methionine + H+  (cytosol)
   Genes: tai:Taci_0660

11. DNA (cytosine-5-)-methyltransferase (rxn35283_c), EC 2.1.1.37
   DNA cytosine + S-Adenosyl-L-methionine <-> DNA 5-methylcytosine + S-Adenosyl-homocysteine + H+  (cytosol)
   Genes: mbh:MMB_0688 or rch:RUM_11950 or dsw:QR90_05065 or pey:EE896_21945

12. S-Adenosyl-L-homocysteine homocysteinylribohydrolase (rxn00143_c), EC 3.2.2.9
   H2O + S-Adenosyl-homocysteine <-> S-Ribosylhomocysteine + Adenine  (cytosol)
   Genes: bagr:BA6348_10110

13. 5'-methylthioadenosine nucleosidase (rxn30734_c), EC 3.2.2.16, 3.2.2.9
   5-Methylthioadenosine + H2O <-> 5-Methylthio-D-ribose + Adenine  (cytosol)
   Genes: bagr:BA6348_10110

14. S-Methyl-5'-Thioadenosine:Phosphate S-Methyl-5-Thio-Alpha-D-Ribosyl-Transferase (rxn01022_c), EC 2.4.2.28
   methylthioribose-1-phosphate + Adenine -> Phosphate + 5-Methylthioadenosine  (cytosol)
   Genes: thef:E1B22_09150

15. ADENOSYLHOMOCYSTEINASE-RXN (rxn33400_c), EC 3.3.1.1
   H2O + S-Adenosyl-homocysteine <-> Homocysteine + Adenosine  (cytosol)
   Genes: aco:Amico_1031

16. L-Serine hydro-lyase (deaminating) (rxn00426_c), EC 4.3.1.17
   L-Serine <-> Dehydroalanine + H2O  (cytosol)
   Genes: amo:Anamo_0162 or aco:Amico_0078

Genes: bagr:BA6348_10110, aco:Amico_0119, mfs:MFS40622_1642, mbh:MMB_0688, rch:RUM_11950, dsw:QR90_05065, pey:EE896_21945, aco:Amico_0368, aco:Amico_1183, sti:Sthe_0843, amo:Anamo_0162, aco:Amico_0078, meg:DKB62_03355, mdv:C5Q96_00430, cle:Clole_3632, eel:EUBELI_01383, aco:Amico_1031, thef:E1B22_09150, fus:HMPREF0409_00089, tai:Taci_0660